De Novo Triacylglycerol Biosynthesis TG(20:0/18:2(9Z,12Z)/20:3(8Z,11Z,14Z)) (SMP0159695, PW161364)

Organism: Bos taurus
Category: Metabolite Pathway / Metabolic
Propagated by homology from SMP0033753

Reactions among these elements
1. Dihydroxyacetone phosphate + NADH => Glycerol 3-phosphate + NAD; catalyst: Glycerol-3-phosphate dehydrogenase [NAD(+)], cytoplasmic (GPD1)
2. Eicosanoyl-CoA + Glycerol 3-phosphate => Coenzyme A + LysoPA(20:0/0:0); catalyst: Glycerol-3-phosphate acyltransferase (GNPAT)
3. LysoPA(20:0/0:0) + Linoleoyl-CoA => Coenzyme A + PA(20:0/18:2(9Z,12Z)); catalyst: 1-Acyl-sn-glycerol-3-phosphate acyltransferase
4. PA(20:0/18:2(9Z,12Z)) + Water => DG(20:0/18:2(9Z,12Z)/0:0) + Phosphate; catalyst: Phosphatidate phosphatase
5. DG(20:0/18:2(9Z,12Z)/0:0) + Dihomo-γ-Linolenoyl-CoA => TG(20:0/18:2(9Z,12Z)/20:3(8Z,11Z,14Z)) + Coenzyme A; catalyst: Diacylglycerol O-acyltransferase

Proteins
Glycerol-3-phosphate dehydrogenase [NAD(+)], cytoplasmic (GPD1, Q5EA88)

Metabolites
Coenzyme A; DG(20:0/18:2(9Z,12Z)/0:0); Dihomo-γ-Linolenoyl-CoA; Dihydroxyacetone phosphate; Eicosanoyl-CoA; Glycerol 3-phosphate; Hydrogen Ion; Linoleoyl-CoA; LysoPA(20:0/0:0); NAD; NADH; PA(20:0/18:2(9Z,12Z)); Phosphate; TG(20:0/18:2(9Z,12Z)/20:3(8Z,11Z,14Z)); Water

Summary
A triglyceride (TG, triacylglycerol, TAG, or triacylglyceride) is an ester derived from glycerol and three fatty acids. Triglycerides are the main constituents of body fat in humans and other animals, as well as vegetable fat. They are also present in the blood to enable the bidirectional transference of adipose fat and blood glucose from the liver, and are a major component of human skin oils. (Wikipedia) De novo biosynthesis of triglycerides is also known as the phosphatidic acid pathway, and it is mainly associated with the liver and adipose tissue. All membrane-localized enzymes are coloured dark green in the image. First, dihydroxyacetone phosphate (or glycerone phosphate) from glycolysis is used by the cytosolic enzyme glycerol-3-phosphate dehydrogenase [NAD(+)] to synthesize sn-glycerol 3-phosphate. Second, the mitochondrial outer membrane enzyme glycerol-3-phosphate acyltransferase esterifies an acyl-group to the sn-1 position of sn-glycerol 3-phosphate to form 1-acyl-sn-glycerol 3-phosphate (lysophosphatidic acid or LPA). The next three steps are localized to the endoplasmic reticulum membrane. The enzyme 1-acyl-sn-glycerol-3-phosphate acyltransferase converts LPA into phosphatidic acid (1,2-diacyl-sn-glycerol 3-phosphate) by esterifying an acyl-group to the sn-2 position of the glycerol backbone. Next, magnesium-dependent phosphatidate phosphatase catalyzes the conversion of phosphatidic acid into diacylglycerol. Last, the enzyme diacylglycerol O-acyltransferase synthesizes triacylglycerol from diacylglycerol and a fatty acyl-CoA.

References
PMID 16305752, PMID 16276094, PMID 11860120, PMID 19393038, PMID 11827942, PMID 12077321